Model Exported from COBRA Toolbox (hongzhonglu/yeast_GEM_multi_omics_analysis), a genome-scale metabolic model of Saccharomyces cerevisiae S288C: subsystems with one or two reactions

1. 8-amino-7-oxononanoate synthase
   H+ + L-alanine + pimeloyl-CoA → 8-amino-7-oxononanoate + carbon dioxide + coenzyme A  (cytoplasm)
   Note: model.S(601,77) curated (PR #222)
Subsystem: Biotin metabolism

1. carnitine O-acetyltransferase
   (R)-carnitine + acetyl-CoA → coenzyme A + O-acetylcarnitine  (cytoplasm)
   Genes: CAT2
2. carnitine O-acetyltransferase
   coenzyme A + O-acetylcarnitine → (R)-carnitine + acetyl-CoA  (cytoplasm)
   Genes: CAT2
Subsystem: Carnitine metabolism

1. spontaneous cis-aconitate(3-) to trans-aconitate
   cis-aconitate ⇌ trans-aconitate  (cytoplasm)
2. spontaneous cis-aconitate(3-) to trans-aconitate
   cis-aconitate ⇌ trans-aconitate  (cytoplasm)
Subsystem: C5-branched dibasic acid metabolism

1. zymosterol transport
   zymosterol (s_1571) ⇌ zymosterol (s_1568)  (cytoplasm)
   Genes: PDR11 or AUS1
Subsystem: Transport [e, ce]

1. methylglyoxal synthase
   dihydroxyacetone phosphate → methylglyoxal + phosphate  (cytoplasm)
Subsystem: Propanoate metabolism

1. superoxide:superoxide oxidoreductase
   2 H+ + 2 superoxide → hydrogen peroxide + oxygen  (cytoplasm)
   Genes: SOD2
   Note: added after new annotation (PR #142) | rxnDirection curated (PR #227)
2. superoxide:superoxide oxidoreductase
   2 H+ + 2 superoxide → hydrogen peroxide + oxygen  (cytoplasm)
   Genes: SOD1
   Note: added after new annotation (PR #142) | rxnDirection curated (PR #227)
Subsystem: Superoxide metabolism

1. Zinc transporter YKE4
   Zn(2+) (s_4026) ⇌ Zn(2+) (s_4027)  (cytoplasm)
   Genes: ZRC1 or COT1
   Note: added after new annotation (PR #142)
Subsystem: Transport [m, v]

1. ATP:L-threonyl,bicarbonate adenylyltransferase
   ATP + bicarbonate + L-threonine → diphosphate + H2O + L-Threonylcarbamoyladenylate  (cytoplasm)
   Genes: SUA5
   Note: added after new annotation (PR #142)
Subsystem: Threonylcarbamoyladenosine metabolism

1. D-Glucuronolactone:NAD+ oxidoreductase
   2 H2O + NAD + D-Glucuronolactone → 3 H+ + NADH + D-Glucarate  (cytoplasm)
   Genes: HFD1
   Note: added after new annotation (PR #142) | rxnDirection curated (PR #227)
2. 4-Trimethylammoniobutanal:NAD+ 1-oxidoreductase; 4-Trimethylammoniobutanal:NAD+ oxidoreductase
   H2O + NAD + 4-Trimethylammoniobutanal ⇌ 2 H+ + NADH + 4-Trimethylammoniobutanoate  (cytoplasm)
   Genes: HFD1
   Note: added after new annotation (PR #142) | model.S(601,3658) curated (PR #222)
Subsystem: Ascorbate and aldarate metabolism

1. farnesal:NAD+ oxidoreductase
   H2O + NAD + 2-trans,6-trans-Farnesal ⇌ 2 H+ + NADH + Farnesoic acid  (cytoplasm)
   Genes: HFD1
   Note: added after new annotation (PR #142) | model.S(601,3668) curated (PR #222)
Subsystem: Insect hormone biosynthesis

1. protein N6-(octanoyl)lysine:sulfur sulfurtransferase
   2 S-adenosyl-L-methionine + Protein N6-(octanoyl)lysine + 2 Sulfur donor ⇌ 2 L-methionine + Protein N6-(lipoyl)lysine + 2 5'-Deoxyadenosine  (cytoplasm)
   Genes: LIP5
   Note: added after new annotation (PR #142)
2. octanoyl-[acp]:sulfur sulfurtransferase
   octanoyl-ACP + 2 S-adenosyl-L-methionine + 2 Sulfur donor ⇌ 2 L-methionine + Lipoyl-[acp] + 2 5'-Deoxyadenosine  (cytoplasm)
   Genes: LIP5
   Note: added after new annotation (PR #142)
Subsystem: Lipoic acid metabolism

1. alkaline phosphatase
   H2O + cysteamine S-phosphate → phosphate + cysteamine  (cytoplasm)
2. Cysteamine:oxygen oxidoreductase
   oxygen + cysteamine → H+ + hypotaurine  (cytoplasm)
Subsystem: Taurine and hypotaurine metabolism